One subsystem of Path2Models BMID000000142837, a genome-scale metabolic model of Chlamydia trachomatis L2b/Ams4: 2 reactions and 3 genes.
The model assigns no subsystems; reactions are grouped by the KEGG pathway of their KEGG reaction, so a group may be only a fragment of its pathway. Arrows are two-way because the pipeline did not curate directions.

- 2 H(+) + 2-oxoadipate(2-) + Enzyme N6-(lipoyl)lysine ⇌ CO(2) + [Dihydrolipoyllysine-residue succinyltransferase] S-glutaryldihydrolipoyllysine in the intracellular. 2-Oxoadipate:lipoamde 2-oxidoreductase(decarboxylating and acceptor-succinylating) (EC 1.2.4.2), encoded by L2BAMS4_00056.
- dihydrolipoylprotein + glutaryl-CoA(5-) ⇌ CoA + [Dihydrolipoyllysine-residue succinyltransferase] S-glutaryldihydrolipoyllysine in the intracellular. Glutaryl-CoA:dihydrolipoamide S-succinyltransferase (EC 2.3.1.61), encoded by L2BAMS4_00057 or L2BAMS4_00415.

Subsystem: Lysine degradation